One subsystem of ModelinRefCondition_acglu (SystemsBioinformatics/cbmpy), a genome-scale metabolic model of an organism or community that the file does not name: 12 reactions.
The model file names no subsystems; reactions are grouped by the subsystem or pathway that their identifiers have in BiGG, VMH, KEGG or MetaCyc, so a group may be only a fragment of its pathway.

- ATP + 2-Amino-4-hydroxy-6-hydroxymethyl-7,8-dihydropteridine -> H+ + AMP + 2-Amino-4-hydroxy-6-hydroxymethyl-7,8-dihydropteridine diphosphate in the cytosol. 2-amino-4-hydroxy-6-hydroxymethyldihydropteridine diphosphokinase, no gene assigned.
- 2-Amino-4-hydroxy-6-hydroxymethyl-7,8-dihydropteridine diphosphate + 4-Aminobenzoate -> Diphosphate + Dihydropteroate in the cytosol. dihydropteroate synthase (EC 2.5.1.15), no gene assigned.
- H+ + 5-Formyltetrahydrofolate <-> H2O + 5,10-Methenyltetrahydrofolate in the cytosol. aminomethyltransferase, no gene assigned.
- H2O + 5,10-Methenyltetrahydrofolate <-> H+ + 10-Formyltetrahydrofolate in the cytosol. methenyltetrahydrofolate cyclohydrolase (EC 1.5.1.15, 3.5.4.9), no gene assigned.
- H2O + 10-Formyltetrahydrofolate -> H+ + 5,6,7,8-Tetrahydrofolate + Formate in the cytosol. formyltetrahydrofolate deformylase (EC 3.5.1.10), no gene assigned.
- ATP + 5,6,7,8-Tetrahydrofolate + Formate -> ADP + Phosphate + 10-Formyltetrahydrofolate in the cytosol. formate-tetrahydrofolate ligase (EC 6.3.4.3), no gene assigned.
- NAD+ + 5,6,7,8-Tetrahydrofolate + Glycine -> NADH + CO2 + Ammonium + 5,10-Methylenetetrahydrofolate in the cytosol. Glycine Cleavage System (EC 1.4.4.2, 1.8.1.4, 2.1.2.10), no gene assigned.
- 2 H+ + NADH + 5,10-Methylenetetrahydrofolate -> NAD+ + 5-Methyltetrahydrofolate in the cytosol. 5,10-methylenetetrahydrofolate reductase (NADH) (EC 1.5.1.20), no gene assigned.
- NADP+ + 5,10-Methylenetetrahydrofolate -> NADPH + 5,10-Methenyltetrahydrofolate in the cytosol. methylenetetrahydrofolate dehydrogenase (NADP) (EC 1.5.1.5), no gene assigned.
- NAD+ + 5,10-Methylenetetrahydrofolate -> NADH + 5,10-Methenyltetrahydrofolate in the cytosol. methylenetetrahydrofolate dehydrogenase (NAD) (EC 1.5.1.15), no gene assigned.
- ATP + L-Glutamate + 5,6,7,8-Tetrahydrofolate <-> ADP + H+ + Phosphate + Tetrahydrofolyl-[Glu](2) in the cytosol. Tetrahydrofolate_L-glutamate gamma-ligase (ADP-forming) (EC 6.3.2.17), no gene assigned.
- NAD+ + H2O + Glycolaldehyde -> 2 H+ + NADH + Glycolate in the cytosol. Glycolaldehyde dehydrogenase (EC 1.2.1.21), no gene assigned.

Subsystem: Folate Metabolism